AGORA2 Klebsiella pneumoniae subsp pneumoniae 1084: Fatty acid synthesis
Organism: Klebsiella pneumoniae subsp pneumoniae 1084
137 reactions and 19 genes.
Reactions are grouped by the subsystem they have in other AGORA2 strains.

1. acyl-CoA dehydrogeanse (hexanoyl-CoA), irreversible (ACOAD2fi)
   FAD + Hexanoyl-CoA (n-C6:0CoA) -> FADH2 + trans-Hex-2-enoyl-CoA  (cytoplasm)
   Genes: WP_012737501.1 or A79E_RS20020

2. acyl-CoA dehydrogenase (octanoyl-CoA) (ACOAD3f), EC 1.3.3.6, 1.3.8.7, 1.3.8.8
   FAD + Octanoyl-CoA (n-C8:0CoA) <-> FADH2 + trans-Oct-2-enoyl-CoA  (cytoplasm)
   Genes: A79E_RS20020 or WP_012737501.1

3. 3-hydroxyacyl-CoA dehydratase (3-hydroxyoctanoyl-CoA) (ECOAH3), EC 4.2.1.17
   (S)-3-Hydroxyoctanoyl-CoA <-> H2O + trans-Oct-2-enoyl-CoA  (cytoplasm)
   Genes: A79E_RS24955 or A79E_RS07090

4. acyl-CoA dehydrogenase (decanoyl-CoA) (ACOAD4f), EC 1.3.99.3
   Decanoyl-CoA (n-C10:0CoA) + FAD <-> trans-Dec-2-enoyl-CoA + FADH2  (cytoplasm)
   Genes: WP_012737501.1 or A79E_RS20020

5. 3-hydroxyacyl-CoA dehydratase (3-hydroxydecanoyl-CoA) (ECOAH4), EC 4.2.1.17
   (S)-3-Hydroxydecanoyl-CoA <-> trans-Dec-2-enoyl-CoA + H2O  (cytoplasm)
   Genes: A79E_RS24955 or A79E_RS07090

6. acyl-CoA dehydrogenase (dodecanoyl-CoA) (ACOAD5f), EC 1.3.3.6, 1.3.8.7, 1.3.8.8
   Dodecanoyl-CoA (n-C12:0CoA) + FAD <-> trans-Dodec-2-enoyl-CoA + FADH2  (cytoplasm)
   Genes: A79E_RS20020 or WP_012737501.1

7. 3-hydroxyacyl-CoA dehydratase (3-hydroxydodecanoyl-CoA) (ECOAH5), EC 4.2.1.17
   (S)-3-Hydroxydodecanoyl-CoA <-> trans-Dodec-2-enoyl-CoA + H2O  (cytoplasm)
   Genes: A79E_RS07090 or A79E_RS24955

8. 10-methyl-trans-undec-2-enoyl-ACPNAD+ oxidoreductase (A-specific) (EAR10M11x), EC 1.3.1.9
   10-methyl-trans-undec-2-enoyl-ACP + H+ + NADH -> 10-methyl-undecanoyl-ACP + NAD+  (cytoplasm)
   Genes: A79E_RS14855

9. 10-methyl-undecanoyl-ACPmalonyl-[acyl-carrier-protein] C-acyltransferase (decarboxylating) (3OAS10M11), EC 2.3.1.41
   10-methyl-undecanoyl-ACP + H+ + Malonyl-[acyl-carrier protein] -> 12-methyl-3-oxo-tridecanoyl-ACP + acyl carrier protein + CO2  (cytoplasm)
   Genes: A79E_RS16185 and A79E_RS16165

10. 12-methyl-3-oxo-tridecanoyl-ACPNADP+ oxidoreductase (3OAR12M13), EC 1.1.1.100
   12-methyl-3-oxo-tridecanoyl-ACP + H+ + NADPH <-> 12-methyl-3-hydroxy-tridecanoyl-ACP + NADP+  (cytoplasm)
   Genes: A79E_RS17565 or A79E_RS18760 or A79E_RS20675 or A79E_RS13010 or A79E_RS16175

11. Fatty-acyl-ACP synthase (n-C14:0ACP), reversed (FAS140ACPrev)
   acyl carrier protein + CO2 + H2O + Myristoyl-ACP (n-C14:0ACP) + 2 NADP+ -> Dodecanoyl-ACP (n-C12:0ACP) + 3 H+ + Malonyl-[acyl-carrier protein] + 2 NADPH  (cytoplasm)

12. 3-oxoacyl-[acyl-carrier-protein] synthase (n-C14:0) (3OAS140), EC 2.3.1.41
   Dodecanoyl-ACP (n-C12:0ACP) + H+ + Malonyl-[acyl-carrier protein] -> 3-Oxotetradecanoyl-[acyl-carrier protein] + acyl carrier protein + CO2  (cytoplasm)
   Genes: (A79E_RS16185 and A79E_RS16165) or A79E_RS07140

13. 3-oxoacyl-[acyl-carrier-protein] reductase (n-C14:0) (3OAR140), EC 1.1.1.100
   3-Oxotetradecanoyl-[acyl-carrier protein] + H+ + NADPH <-> (R)-3-Hydroxytetradecanoyl-[acyl-carrier protein] + NADP+  (cytoplasm)
   Genes: A79E_RS13010 or A79E_RS16175 or A79E_RS20675 or A79E_RS18760 or A79E_RS17565

14. 3-hydroxyacyl-[acyl-carrier-protein] dehydratase (n-C14:0) (3HAD140), EC 4.2.1.59
   (R)-3-Hydroxytetradecanoyl-[acyl-carrier protein] -> H2O + trans-Tetradec-2-enoyl-[acyl-carrier protein]  (cytoplasm)

15. enoyl-[acyl-carrier-protein] reductase (NADH) (n-C14:0) (EAR140x), EC 1.3.1.9
   H+ + NADH + trans-Tetradec-2-enoyl-[acyl-carrier protein] -> Myristoyl-ACP (n-C14:0ACP) + NAD+  (cytoplasm)
   Genes: A79E_RS14855

16. 3-oxoacyl-[acyl-carrier-protein] synthase (n-C16:0) (3OAS160), EC 2.3.1.41
   H+ + Malonyl-[acyl-carrier protein] + Myristoyl-ACP (n-C14:0ACP) -> 3-Oxohexadecanoyl-[acyl-carrier protein] + acyl carrier protein + CO2  (cytoplasm)
   Genes: (A79E_RS16185 and A79E_RS16165) or A79E_RS07140

17. 3-oxoacyl-[acyl-carrier-protein] reductase (n-C16:0) (3OAR160), EC 1.1.1.100
   3-Oxohexadecanoyl-[acyl-carrier protein] + H+ + NADPH <-> R-3-hydroxypalmitoyl-[acyl-carrier protein] + NADP+  (cytoplasm)
   Genes: A79E_RS20675 or A79E_RS18760 or A79E_RS17565 or A79E_RS16175 or A79E_RS13010

18. 3-oxoacyl-[acyl-carrier-protein] synthase (n-C10:0) (3OAS100), EC 2.3.1.41
   H+ + Malonyl-[acyl-carrier protein] + Octanoyl-ACP (n-C8:0ACP) -> 3-Oxodecanoyl-[acyl-carrier protein] + acyl carrier protein + CO2  (cytoplasm)
   Genes: (A79E_RS16185 and A79E_RS16165) or A79E_RS07140

19. 3-oxoacyl-[acyl-carrier-protein] reductase (n-C10:0) (3OAR100), EC 1.1.1.100
   3-Oxodecanoyl-[acyl-carrier protein] + H+ + NADPH <-> (R)-3-Hydroxydecanoyl-[acyl-carrier protein] + NADP+  (cytoplasm)
   Genes: A79E_RS17565 or A79E_RS18760 or A79E_RS20675 or A79E_RS16175 or A79E_RS13010

20. 3-hydroxyacyl-[acyl-carrier-protein] dehydratase (n-C10:0) (3HAD100), EC 4.2.1.59
   (R)-3-Hydroxydecanoyl-[acyl-carrier protein] -> H2O + trans-Dec-2-enoyl-[acyl-carrier protein]  (cytoplasm)

21. enoyl-[acyl-carrier-protein] reductase (NADH) (n-C10:0) (EAR100x), EC 1.3.1.9
   H+ + NADH + trans-Dec-2-enoyl-[acyl-carrier protein] -> Decanoyl-ACP (n-C10:0ACP) + NAD+  (cytoplasm)
   Genes: A79E_RS14855

22. 3-oxoacyl-[acyl-carrier-protein] synthase (n-C12:0) (3OAS120), EC 2.3.1.41
   Decanoyl-ACP (n-C10:0ACP) + H+ + Malonyl-[acyl-carrier protein] -> 3-Oxododecanoyl-[acyl-carrier protein] + acyl carrier protein + CO2  (cytoplasm)
   Genes: (A79E_RS16165 and A79E_RS16185) or A79E_RS07140

23. 3-oxoacyl-[acyl-carrier-protein] reductase (n-C12:0) (3OAR120), EC 1.1.1.100
   3-Oxododecanoyl-[acyl-carrier protein] + H+ + NADPH <-> (R)-3-Hydroxydodecanoyl-[acyl-carrier protein] + NADP+  (cytoplasm)
   Genes: A79E_RS17565 or A79E_RS18760 or A79E_RS20675 or A79E_RS16175 or A79E_RS13010

24. 3-hydroxyacyl-[acyl-carrier-protein] dehydratase (n-C12:0) (3HAD120), EC 4.2.1.59
   (R)-3-Hydroxydodecanoyl-[acyl-carrier protein] -> H2O + trans-Dodec-2-enoyl-[acyl-carrier protein]  (cytoplasm)

25. enoyl-[acyl-carrier-protein] reductase (NADH) (n-C12:0) (EAR120x), EC 1.3.1.9
   H+ + NADH + trans-Dodec-2-enoyl-[acyl-carrier protein] -> Dodecanoyl-ACP (n-C12:0ACP) + NAD+  (cytoplasm)
   Genes: A79E_RS14855

26. 10-methyl-dodecanoyl-ACPmalonyl-[acyl-carrier-protein] C-acyltransferase (decarboxylating) (3OAS10M12), EC 2.3.1.41
   10-methyl-dodecanoyl-ACP + H+ + Malonyl-[acyl-carrier protein] -> 12-methyl-3-oxo-tetra-decanoyl-ACP + acyl carrier protein + CO2  (cytoplasm)
   Genes: A79E_RS16165 and A79E_RS16185

27. 12-methyl-3-oxo-tetra-decanoyl-ACPNADP+ oxidoreductase (3OAR12M14), EC 1.1.1.100
   12-methyl-3-oxo-tetra-decanoyl-ACP + H+ + NADPH <-> 12-methyl-3-hydroxy-tetra-decanoyl-ACP + NADP+  (cytoplasm)
   Genes: A79E_RS16175 or A79E_RS13010 or A79E_RS20675 or A79E_RS18760 or A79E_RS17565

28. 12-methyl-3-hydroxy-tetra-decanoyl-ACP hydro-lyase (3HAD12M14), EC 4.2.1.59
   12-methyl-3-hydroxy-tetra-decanoyl-ACP -> 12-methyl-trans-tetra-dec-2-enoyl-ACP + H2O  (cytoplasm)

29. 12-methyl-trans-tetra-dec-2-enoyl-ACPNAD+ oxidoreductase (A-specific) (EAR12M14x), EC 1.3.1.9
   12-methyl-trans-tetra-dec-2-enoyl-ACP + H+ + NADH -> 12-methyl-tetra-decanoyl-ACP + NAD+  (cytoplasm)
   Genes: A79E_RS14855

30. 12-methyl-tetra-decanoyl-ACPmalonyl-[acyl-carrier-protein] C-acyltransferase (decarboxylating) (3OAS12M14), EC 2.3.1.41
   12-methyl-tetra-decanoyl-ACP + H+ + Malonyl-[acyl-carrier protein] -> 14-methyl-3-oxo-hexa-decanoyl-ACP + acyl carrier protein + CO2  (cytoplasm)
   Genes: A79E_RS16185 and A79E_RS16165

31. 14-methyl-3-oxo-hexa-decanoyl-ACPNADP+ oxidoreductase (3OAR14M16), EC 1.1.1.100
   14-methyl-3-oxo-hexa-decanoyl-ACP + H+ + NADPH <-> 14-methyl-3-hydroxy-hexa-decanoyl-ACP + NADP+  (cytoplasm)
   Genes: A79E_RS20675 or A79E_RS18760 or A79E_RS17565 or A79E_RS13010 or A79E_RS16175

32. 14-methyl-3-hydroxy-hexa-decanoyl-ACP hydro-lyase (3HAD14M16), EC 4.2.1.59
   14-methyl-3-hydroxy-hexa-decanoyl-ACP -> 14-methyl-trans-hexa-dec-2-enoyl-ACP + H2O  (cytoplasm)

33. 14-methyl-trans-hexa-dec-2-enoyl-ACPNAD+ oxidoreductase (A-specific) (EAR14M16x), EC 1.3.1.9
   14-methyl-trans-hexa-dec-2-enoyl-ACP + H+ + NADH -> 14-methyl-hexa-decanoyl-ACP + NAD+  (cytoplasm)
   Genes: A79E_RS14855

34. 11-methyl-dodecanoyl-ACPmalonyl-[acyl-carrier-protein] C-acyltransferase (decarboxylating) (3OAS11M12), EC 2.3.1.41
   11-methyl-dodecanoyl-ACP + H+ + Malonyl-[acyl-carrier protein] -> 13-methyl-3-oxo-tetra-decanoyl-ACP + acyl carrier protein + CO2  (cytoplasm)
   Genes: A79E_RS16165 and A79E_RS16185

35. 13-methyl-3-oxo-tetra-decanoyl-ACPNADP+ oxidoreductase (3OAR13M14), EC 1.1.1.100
   13-methyl-3-oxo-tetra-decanoyl-ACP + H+ + NADPH <-> 13-methyl-3-hydroxy-tetra-decanoyl-ACP + NADP+  (cytoplasm)
   Genes: A79E_RS20675 or A79E_RS17565 or A79E_RS18760 or A79E_RS16175 or A79E_RS13010

36. 13-methyl-3-hydroxy-tetra-decanoyl-ACP hydro-lyase (3HAD13M14), EC 4.2.1.59
   13-methyl-3-hydroxy-tetra-decanoyl-ACP -> 13-methyl-trans-tetra-dec-2-enoyl-ACP + H2O  (cytoplasm)

37. 13-methyl-trans-tetra-dec-2-enoyl-ACPNAD+ oxidoreductase (A-specific) (EAR13M14x), EC 1.3.1.9
   13-methyl-trans-tetra-dec-2-enoyl-ACP + H+ + NADH -> 13-methyl-tetra-decanoyl-ACP + NAD+  (cytoplasm)
   Genes: A79E_RS14855

38. 13-methyl-tetra-decanoyl-ACPmalonyl-[acyl-carrier-protein] C-acyltransferase (decarboxylating) (3OAS13M14), EC 2.3.1.41
   13-methyl-tetra-decanoyl-ACP + H+ + Malonyl-[acyl-carrier protein] -> 15-methyl-3-oxo-hexa-decanoyl-ACP + acyl carrier protein + CO2  (cytoplasm)
   Genes: A79E_RS16165 and A79E_RS16185

39. 15-methyl-3-oxo-hexa-decanoyl-ACPNADP+ oxidoreductase (3OAR15M16), EC 1.1.1.100
   15-methyl-3-oxo-hexa-decanoyl-ACP + H+ + NADPH <-> 15-methyl-3-hydroxy-hexa-decanoyl-ACP + NADP+  (cytoplasm)
   Genes: A79E_RS20675 or A79E_RS18760 or A79E_RS17565 or A79E_RS16175 or A79E_RS13010

40. 15-methyl-3-hydroxy-hexa-decanoyl-ACP hydro-lyase (3HAD15M16), EC 4.2.1.59
   15-methyl-3-hydroxy-hexa-decanoyl-ACP -> 15-methyl-trans-hexa-dec-2-enoyl-ACP + H2O  (cytoplasm)

41. 15-methyl-trans-hexa-dec-2-enoyl-ACPNAD+ oxidoreductase (A-specific) (EAR15M16x), EC 1.3.1.9
   15-methyl-trans-hexa-dec-2-enoyl-ACP + H+ + NADH -> 15-methyl-hexa-decanoyl-ACP + NAD+  (cytoplasm)
   Genes: A79E_RS14855

42. 12-methyl-tridecanoyl-ACPmalonyl-[acyl-carrier-protein] C-acyltransferase (decarboxylating) (3OAS12M13), EC 2.3.1.41
   12-methyl-tridecanoyl-ACP + H+ + Malonyl-[acyl-carrier protein] -> 14-methyl-3-oxo-pentadecanoyl-ACP + acyl carrier protein + CO2  (cytoplasm)
   Genes: A79E_RS16185 and A79E_RS16165

43. 14-methyl-3-oxo-pentadecanoyl-ACPNADP+ oxidoreductase (3OAR14M15), EC 1.1.1.100
   14-methyl-3-oxo-pentadecanoyl-ACP + H+ + NADPH <-> 14-methyl-3-hydroxy-pentadecanoyl-ACP + NADP+  (cytoplasm)
   Genes: A79E_RS13010 or A79E_RS16175 or A79E_RS17565 or A79E_RS18760 or A79E_RS20675

44. 3-oxoacyl-[acyl-carrier-protein] synthase (n-C18:0) (3OAS180), EC 2.3.1.41
   H+ + Malonyl-[acyl-carrier protein] + Palmitoyl-ACP (n-C16:0ACP) -> 3-Oxooctadecanoyl-[acyl-carrier protein] + acyl carrier protein + CO2  (cytoplasm)
   Genes: A79E_RS16185 and A79E_RS16165

45. 3-oxoacyl-[acyl-carrier-protein] reductase (n-C18:0) (3OAR180), EC 1.1.1.100
   3-Oxooctadecanoyl-[acyl-carrier protein] + H+ + NADPH <-> (R)-3-Hydroxyoctadecanoyl-[acyl-carrier protein] + NADP+  (cytoplasm)
   Genes: A79E_RS13010 or A79E_RS16175 or A79E_RS18760 or A79E_RS17565 or A79E_RS20675

46. 3-hydroxyacyl-[acyl-carrier-protein] dehydratase (n-C18:0) (3HAD180), EC 4.2.1.59
   (R)-3-Hydroxyoctadecanoyl-[acyl-carrier protein] -> H2O + trans-octadec-2-enoyl-[acyl-carrier protein]  (cytoplasm)

47. enoyl-[acyl-carrier-protein] reductase (NADH) (n-C18:0) (EAR180x), EC 1.3.1.9
   H+ + NADH + trans-octadec-2-enoyl-[acyl-carrier protein] -> NAD+ + Octadecanoyl-ACP (n-C18:0ACP)  (cytoplasm)
   Genes: A79E_RS14855

48. 2-methylpropionyl-ACPmalonyl-[acyl-carrier-protein] C-acyltransferase (decarboxylating) (3OAS2M3), EC 2.3.1.41
   2-methylpropionyl-ACP,isobutyryl-ACP + H+ + Malonyl-[acyl-carrier protein] -> 4-methyl-3-oxo-pentanoyl-ACP + acyl carrier protein + CO2  (cytoplasm)
   Genes: A79E_RS16185 and A79E_RS16165

49. 4-methyl-3-oxo-pentanoyl-ACPNADP+ oxidoreductase (3OAR4M5), EC 1.1.1.100
   4-methyl-3-oxo-pentanoyl-ACP + H+ + NADPH <-> 4-methyl-3-hydroxy-pentanoyl-ACP + NADP+  (cytoplasm)
   Genes: A79E_RS16175 or A79E_RS13010 or A79E_RS18760 or A79E_RS17565 or A79E_RS20675

50. 3-methylbutanoyl-ACPmalonyl-[acyl-carrier-protein] C-acyltransferase (decarboxylating) (3OAS3M4), EC 2.3.1.41
   3-methylbutanoyl-ACP,isovaleryl-ACP + H+ + Malonyl-[acyl-carrier protein] -> 5-methyl-3-oxo-hexanoyl-ACP + acyl carrier protein + CO2  (cytoplasm)
   Genes: A79E_RS16165 and A79E_RS16185

51. 5-methyl-3-oxo-hexanoyl-ACPNADP+ oxidoreductase (3OAR5M6), EC 1.1.1.100
   5-methyl-3-oxo-hexanoyl-ACP + H+ + NADPH <-> 5-methyl-3-hydroxy-hexanoyl-ACP + NADP+  (cytoplasm)
   Genes: A79E_RS20675 or A79E_RS17565 or A79E_RS18760 or A79E_RS16175 or A79E_RS13010

52. 5-methyl-3-hydroxy-hexanoyl-ACP hydro-lyase (3HAD5M6), EC 4.2.1.59
   5-methyl-3-hydroxy-hexanoyl-ACP -> 5-methyl-trans-hex-2-enoyl-ACP + H2O  (cytoplasm)

53. 5-methyl-trans-hex-2-enoyl-ACPNAD+ oxidoreductase (A-specific) (EAR5M6x), EC 1.3.1.9
   5-methyl-trans-hex-2-enoyl-ACP + H+ + NADH -> 5-methyl-hexanoyl-ACP + NAD+  (cytoplasm)
   Genes: A79E_RS14855

54. 5-methyl-hexanoyl-ACPmalonyl-[acyl-carrier-protein] C-acyltransferase (decarboxylating) (3OAS5M6), EC 2.3.1.41
   5-methyl-hexanoyl-ACP + H+ + Malonyl-[acyl-carrier protein] -> 7-methyl-3-oxo-octanoyl-ACP + acyl carrier protein + CO2  (cytoplasm)
   Genes: A79E_RS16165 and A79E_RS16185

55. 7-methyl-3-oxo-octanoyl-ACPNADP+ oxidoreductase (3OAR7M8), EC 1.1.1.100
   7-methyl-3-oxo-octanoyl-ACP + H+ + NADPH <-> 7-methyl-3-hydroxy-octanoyl-ACP + NADP+  (cytoplasm)
   Genes: A79E_RS20675 or A79E_RS17565 or A79E_RS18760 or A79E_RS16175 or A79E_RS13010

56. 7-methyl-3-hydroxy-octanoyl-ACP hydro-lyase (3HAD7M8), EC 4.2.1.59
   7-methyl-3-hydroxy-octanoyl-ACP -> 7-methyl-trans-oct-2-enoyl-ACP + H2O  (cytoplasm)

57. 7-methyl-trans-oct-2-enoyl-ACPNAD+ oxidoreductase (A-specific) (EAR7M8x), EC 1.3.1.9
   7-methyl-trans-oct-2-enoyl-ACP + H+ + NADH -> 7-methyl-octanoyl-ACP + NAD+  (cytoplasm)
   Genes: A79E_RS14855

58. 7-methyl-octanoyl-ACPmalonyl-[acyl-carrier-protein] C-acyltransferase (decarboxylating) (3OAS7M8), EC 2.3.1.41
   7-methyl-octanoyl-ACP + H+ + Malonyl-[acyl-carrier protein] -> 9-methyl-3-oxo-decanoyl-ACP + acyl carrier protein + CO2  (cytoplasm)
   Genes: A79E_RS16165 and A79E_RS16185

59. 9-methyl-3-oxo-decanoyl-ACPNADP+ oxidoreductase (3OAR9M10), EC 1.1.1.100
   9-methyl-3-oxo-decanoyl-ACP + H+ + NADPH <-> 9-methyl-3-hydroxy-decanoyl-ACP + NADP+  (cytoplasm)
   Genes: A79E_RS16175 or A79E_RS13010 or A79E_RS20675 or A79E_RS18760 or A79E_RS17565

60. 9-methyl-3-hydroxy-decanoyl-ACP hydro-lyase (3HAD9M10), EC 4.2.1.59
   9-methyl-3-hydroxy-decanoyl-ACP -> 9-methyl-trans-dec-2-enoyl-ACP + H2O  (cytoplasm)

61. 9-methyl-trans-dec-2-enoyl-ACPNAD+ oxidoreductase (A-specific) (EAR9M10x), EC 1.3.1.9
   9-methyl-trans-dec-2-enoyl-ACP + H+ + NADH -> 9-methyl-decanoyl-ACP + NAD+  (cytoplasm)
   Genes: A79E_RS14855

62. 9-methyl-decanoyl-ACPmalonyl-[acyl-carrier-protein] C-acyltransferase (decarboxylating) (3OAS9M10), EC 2.3.1.41
   9-methyl-decanoyl-ACP + H+ + Malonyl-[acyl-carrier protein] -> 11-methyl-3-oxo-dodecanoyl-ACP + acyl carrier protein + CO2  (cytoplasm)
   Genes: A79E_RS16165 and A79E_RS16185

63. 11-methyl-3-oxo-dodecanoyl-ACPNADP+ oxidoreductase (3OAR11M12), EC 1.1.1.100
   11-methyl-3-oxo-dodecanoyl-ACP + H+ + NADPH <-> 11-methyl-3-hydroxy-dodecanoyl-ACP + NADP+  (cytoplasm)
   Genes: A79E_RS17565 or A79E_RS18760 or A79E_RS20675 or A79E_RS16175 or A79E_RS13010

64. 11-methyl-3-hydroxy-dodecanoyl-ACP hydro-lyase (3HAD11M12), EC 4.2.1.59
   11-methyl-3-hydroxy-dodecanoyl-ACP -> 11-methyl-trans-dodec-2-enoyl-ACP + H2O  (cytoplasm)

65. 11-methyl-trans-dodec-2-enoyl-ACPNAD+ oxidoreductase (A-specific) (EAR11M12x), EC 1.3.1.9
   11-methyl-trans-dodec-2-enoyl-ACP + H+ + NADH -> 11-methyl-dodecanoyl-ACP + NAD+  (cytoplasm)
   Genes: A79E_RS14855

66. 4-methyl-3-oxo-hexanoyl-ACPmalonyl-[acyl-carrier-protein] C-acyltransferase (decarboxylating) (3OAS4M3O6), EC 2.3.1.41
   2-methylbutanoyl-ACP,2-methylbutyryl-ACP + H+ + Malonyl-[acyl-carrier protein] -> 4-methyl-3-oxo-hexanoyl-ACP + acyl carrier protein + CO2  (cytoplasm)
   Genes: A79E_RS16165 and A79E_RS16185

67. 4-methyl-3-oxo-hexanoyl-ACPNADP+ oxidoreductase (3OAR4M6), EC 1.1.1.100
   4-methyl-3-oxo-hexanoyl-ACP + H+ + NADPH <-> 4-methyl-3-hydroxy-hexanoyl-ACP + NADP+  (cytoplasm)
   Genes: A79E_RS16175 or A79E_RS13010 or A79E_RS20675 or A79E_RS17565 or A79E_RS18760

68. 4-methyl-3-hydroxy-hexanoyl-ACP hydro-lyase (3HAD4M6), EC 4.2.1.59
   4-methyl-3-hydroxy-hexanoyl-ACP -> 4-methyl-trans-hex-2-enoyl-ACP + H2O  (cytoplasm)

69. 4-methyl-trans-hex-2-enoyl-ACPNAD+ oxidoreductase (A-specific) (EAR4M6x), EC 1.3.1.9
   4-methyl-trans-hex-2-enoyl-ACP + H+ + NADH -> 4-methyl-hexanoyl-ACP + NAD+  (cytoplasm)
   Genes: A79E_RS14855

70. 4-methyl-hexanoyl-ACPmalonyl-[acyl-carrier-protein] C-acyltransferase (decarboxylating) (3OAS4M6), EC 2.3.1.41
   4-methyl-hexanoyl-ACP + H+ + Malonyl-[acyl-carrier protein] -> 6-methyl-3-oxo-octanoyl-ACP + acyl carrier protein + CO2  (cytoplasm)
   Genes: A79E_RS16165 and A79E_RS16185

71. 6-methyl-3-oxo-octanoyl-ACPNADP+ oxidoreductase (3OAR6M8), EC 1.1.1.100
   6-methyl-3-oxo-octanoyl-ACP + H+ + NADPH <-> 6-methyl-3-hydroxy-octanoyl-ACP + NADP+  (cytoplasm)
   Genes: A79E_RS16175 or A79E_RS13010 or A79E_RS20675 or A79E_RS17565 or A79E_RS18760

72. 6-methyl-3-hydroxy-octanoyl-ACP hydro-lyase (3HAD6M8), EC 4.2.1.59
   6-methyl-3-hydroxy-octanoyl-ACP -> 6-methyl-trans-oct-2-enoyl-ACP + H2O  (cytoplasm)

73. 6-methyl-trans-oct-2-enoyl-ACPNAD+ oxidoreductase (A-specific) (EAR6M8x), EC 1.3.1.9
   6-methyl-trans-oct-2-enoyl-ACP + H+ + NADH -> 6-methyl-octanoyl-ACP + NAD+  (cytoplasm)
   Genes: A79E_RS14855

74. 6-methyl-octanoyl-ACPmalonyl-[acyl-carrier-protein] C-acyltransferase (decarboxylating) (3OAS6M8), EC 2.3.1.41
   6-methyl-octanoyl-ACP + H+ + Malonyl-[acyl-carrier protein] -> 8-methyl-3-oxo-decanoyl-ACP + acyl carrier protein + CO2  (cytoplasm)
   Genes: A79E_RS16165 and A79E_RS16185

75. 8-methyl-3-oxo-decanoyl-ACPNADP+ oxidoreductase (3OAR8M10), EC 1.1.1.100
   8-methyl-3-oxo-decanoyl-ACP + H+ + NADPH <-> 8-methyl-3-hydroxy-decanoyl-ACP + NADP+  (cytoplasm)
   Genes: A79E_RS20675 or A79E_RS18760 or A79E_RS17565 or A79E_RS16175 or A79E_RS13010

76. 8-methyl-3-hydroxy-decanoyl-ACP hydro-lyase (3HAD8M10), EC 4.2.1.59
   8-methyl-3-hydroxy-decanoyl-ACP -> 8-methyl-trans-dec-2-enoyl-ACP + H2O  (cytoplasm)

77. 8-methyl-trans-dec-2-enoyl-ACPNAD+ oxidoreductase (A-specific) (EAR8M10x), EC 1.3.1.9
   8-methyl-trans-dec-2-enoyl-ACP + H+ + NADH -> 8-methyl-decanoyl-ACP + NAD+  (cytoplasm)
   Genes: A79E_RS14855

78. 8-methyl-decanoyl-ACPmalonyl-[acyl-carrier-protein] C-acyltransferase (decarboxylating) (3OAS8M10), EC 2.3.1.41
   8-methyl-decanoyl-ACP + H+ + Malonyl-[acyl-carrier protein] -> 10-methyl-3-oxo-dodecanoyl-ACP + acyl carrier protein + CO2  (cytoplasm)
   Genes: A79E_RS16165 and A79E_RS16185

79. 10-methyl-3-oxo-dodecanoyl-ACPNADP+ oxidoreductase (3OAR10M12), EC 1.1.1.100
   10-methyl-3-oxo-dodecanoyl-ACP + H+ + NADPH <-> 10-methyl-3-hydroxy-dodecanoyl-ACP + NADP+  (cytoplasm)
   Genes: A79E_RS20675 or A79E_RS18760 or A79E_RS17565 or A79E_RS16175 or A79E_RS13010

80. 10-methyl-3-hydroxy-dodecanoyl-ACP hydro-lyase (3HAD10M12), EC 4.2.1.59
   10-methyl-3-hydroxy-dodecanoyl-ACP -> 10-methyl-trans-dodec-2-enoyl-ACP + H2O  (cytoplasm)

81. 10-methyl-trans-dodec-2-enoyl-ACPNAD+ oxidoreductase (A-specific) (EAR10M12x), EC 1.3.1.9
   10-methyl-trans-dodec-2-enoyl-ACP + H+ + NADH -> 10-methyl-dodecanoyl-ACP + NAD+  (cytoplasm)
   Genes: A79E_RS14855

82. 4-methyl-pentanoyl-ACPmalonyl-[acyl-carrier-protein] C-acyltransferase (decarboxylating) (3OAS4M5), EC 2.3.1.41
   4-methyl-pentanoyl-ACP + H+ + Malonyl-[acyl-carrier protein] -> 6-methyl-3-oxo-heptanoyl-ACP + acyl carrier protein + CO2  (cytoplasm)
   Genes: A79E_RS16185 and A79E_RS16165

83. 6-methyl-3-oxo-heptanoyl-ACPNADP+ oxidoreductase (3OAR6M7), EC 1.1.1.100
   6-methyl-3-oxo-heptanoyl-ACP + H+ + NADPH <-> 6-methyl-3-hydroxy-heptanoyl-ACP + NADP+  (cytoplasm)
   Genes: A79E_RS13010 or A79E_RS16175 or A79E_RS17565 or A79E_RS18760 or A79E_RS20675

84. 3-oxoacyl-[acyl-carrier-protein] synthase (n-C6:0) (3OAS60), EC 2.3.1.41
   Butyryl-ACP (n-C4:0ACP) + H+ + Malonyl-[acyl-carrier protein] -> 3-Oxohexanoyl-[acyl-carrier protein] + acyl carrier protein + CO2  (cytoplasm)
   Genes: (A79E_RS16185 and A79E_RS16165) or A79E_RS07140

85. 3-oxoacyl-[acyl-carrier-protein] reductase (n-C6:0) (3OAR60), EC 1.1.1.100
   3-Oxohexanoyl-[acyl-carrier protein] + H+ + NADPH <-> (R)-3-Hydroxyhexanoyl-[acyl-carrier protein] + NADP+  (cytoplasm)
   Genes: A79E_RS16175 or A79E_RS13010 or A79E_RS20675 or A79E_RS18760 or A79E_RS17565

86. 3-hydroxyacyl-[acyl-carrier-protein] dehydratase (n-C6:0) (3HAD60), EC 4.2.1.59
   (R)-3-Hydroxyhexanoyl-[acyl-carrier protein] -> H2O + trans-Hex-2-enoyl-[acyl-carrier protein]  (cytoplasm)

87. enoyl-[acyl-carrier-protein] reductase (NADH) (n-C6:0) (EAR60x), EC 1.3.1.9
   H+ + NADH + trans-Hex-2-enoyl-[acyl-carrier protein] -> Hexanoyl-ACP (n-C6:0ACP) + NAD+  (cytoplasm)
   Genes: A79E_RS14855

88. 3-oxoacyl-[acyl-carrier-protein] synthase (n-C8:0) (3OAS80), EC 2.3.1.41
   H+ + Hexanoyl-ACP (n-C6:0ACP) + Malonyl-[acyl-carrier protein] -> 3-Oxooctanoyl-[acyl-carrier protein] + acyl carrier protein + CO2  (cytoplasm)
   Genes: (A79E_RS16165 and A79E_RS16185) or A79E_RS07140

89. 3-oxoacyl-[acyl-carrier-protein] reductase (n-C8:0) (3OAR80), EC 1.1.1.100
   3-Oxooctanoyl-[acyl-carrier protein] + H+ + NADPH <-> (R)-3-Hydroxyoctanoyl-[acyl-carrier protein] + NADP+  (cytoplasm)
   Genes: A79E_RS17565 or A79E_RS18760 or A79E_RS20675 or A79E_RS16175 or A79E_RS13010

90. 3-hydroxyacyl-[acyl-carrier-protein] dehydratase (n-C8:0) (3HAD80), EC 4.2.1.59
   (R)-3-Hydroxyoctanoyl-[acyl-carrier protein] -> H2O + trans-Oct-2-enoyl-[acyl-carrier protein]  (cytoplasm)

91. enoyl-[acyl-carrier-protein] reductase (NADH) (n-C8:0) (EAR80x), EC 1.3.1.9
   H+ + NADH + trans-Oct-2-enoyl-[acyl-carrier protein] -> NAD+ + Octanoyl-ACP (n-C8:0ACP)  (cytoplasm)
   Genes: A79E_RS14855

92. 6-methyl-heptanoyl-ACPmalonyl-[acyl-carrier-protein] C-acyltransferase (decarboxylating) (3OAS6M7), EC 2.3.1.41
   6-methyl-heptanoyl-ACP + H+ + Malonyl-[acyl-carrier protein] -> 8-methyl-3-oxo-nonanoyl-ACP + acyl carrier protein + CO2  (cytoplasm)
   Genes: A79E_RS16165 and A79E_RS16185

93. 8-methyl-3-oxo-nonanoyl-ACPNADP+ oxidoreductase (3OAR8M9), EC 1.1.1.100
   8-methyl-3-oxo-nonanoyl-ACP + H+ + NADPH <-> 8-methyl-3-hydroxy-nonanoyl-ACP + NADP+  (cytoplasm)
   Genes: A79E_RS13010 or A79E_RS16175 or A79E_RS18760 or A79E_RS17565 or A79E_RS20675

94. 8-methyl-nonanoyl-ACPmalonyl-[acyl-carrier-protein] C-acyltransferase (decarboxylating) (3OAS8M9), EC 2.3.1.41
   8-methyl-nonanoyl-ACP + H+ + Malonyl-[acyl-carrier protein] -> 10-methyl-3-oxo-undecanoyl-ACP + acyl carrier protein + CO2  (cytoplasm)
   Genes: A79E_RS16185 and A79E_RS16165

95. 10-methyl-3-oxo-undecanoyl-ACPNADP+ oxidoreductase (3OAR10M11), EC 1.1.1.100
   10-methyl-3-oxo-undecanoyl-ACP + H+ + NADPH <-> 10-methyl-3-hydroxy-undecanoyl-ACP + NADP+  (cytoplasm)
   Genes: A79E_RS13010 or A79E_RS16175 or A79E_RS20675 or A79E_RS17565 or A79E_RS18760

96. beta-ketoacyl-ACP synthase (KAS14), EC 2.3.1.41
   Acetyl-ACP + H+ + Malonyl-[acyl-carrier protein] -> acyl carrier protein + Acetoacetyl-ACP + CO2  (cytoplasm)
   Genes: (A79E_RS16185 and A79E_RS16165) or A79E_RS07140

97. 3-oxoacyl-[acyl-carrier-protein] reductase (n-C4:0) (3OAR40), EC 1.1.1.100
   Acetoacetyl-ACP + H+ + NADPH <-> (3R)-3-Hydroxyacyl-[acyl-carrier protein] + NADP+  (cytoplasm)
   Genes: A79E_RS18760 or A79E_RS17565 or A79E_RS20675 or A79E_RS16175 or A79E_RS13010

98. 3-hydroxyacyl-[acyl-carrier-protein] dehydratase (n-C4:0) (3HAD40), EC 4.2.1.59
   (3R)-3-Hydroxyacyl-[acyl-carrier protein] -> But-2-enoyl-[acyl-carrier protein] + H2O  (cytoplasm)

99. enoyl-[acyl-carrier-protein] reductase (NADH) (n-C4:0) (EAR40x), EC 1.3.1.9
   But-2-enoyl-[acyl-carrier protein] + H+ + NADH -> Butyryl-ACP (n-C4:0ACP) + NAD+  (cytoplasm)
   Genes: A79E_RS14855

100. 12-methyl-trans-tridec-2-enoyl-ACPNAD+ oxidoreductase (A-specific) (EAR12M13x), EC 1.3.1.9
   12-methyl-trans-tridec-2-enoyl-ACP + H+ + NADH -> 12-methyl-tridecanoyl-ACP + NAD+  (cytoplasm)
   Genes: A79E_RS14855

101. 14-methyl-trans-pentadec-2-enoyl-ACPNAD+ oxidoreductase (A-specific) (EAR14M15x), EC 1.3.1.9
   14-methyl-trans-pentadec-2-enoyl-ACP + H+ + NADH -> 14-methyl-pentadecanoyl-ACP + NAD+  (cytoplasm)
   Genes: A79E_RS14855

102. enoyl-[acyl-carrier-protein] reductase (NADH) (n-C16:0) (EAR160x), EC 1.3.1.9
   H+ + NADH + trans-Hexadec-2-enoyl-[acyl-carrier protein] -> NAD+ + Palmitoyl-ACP (n-C16:0ACP)  (cytoplasm)
   Genes: A79E_RS14855

103. 4-methyl-trans-pent-2-enoyl-ACPNAD+ oxidoreductase (A-specific) (EAR4M5x), EC 1.3.1.9
   4-methyl-trans-pent-2-enoyl-ACP + H+ + NADH -> 4-methyl-pentanoyl-ACP + NAD+  (cytoplasm)
   Genes: A79E_RS14855

104. 6-methyl-trans-hept-2-enoyl-ACPNAD+ oxidoreductase (A-specific) (EAR6M7x), EC 1.3.1.9
   6-methyl-trans-hept-2-enoyl-ACP + H+ + NADH -> 6-methyl-heptanoyl-ACP + NAD+  (cytoplasm)
   Genes: A79E_RS14855

105. 8-methyl-trans-non-2-enoyl-ACPNAD+ oxidoreductase (A-specific) (EAR8M9x), EC 1.3.1.9
   8-methyl-trans-non-2-enoyl-ACP + H+ + NADH -> 8-methyl-nonanoyl-ACP + NAD+  (cytoplasm)
   Genes: A79E_RS14855

106. 3-hydroxyacyl-CoA dehydratase (3-hydroxyisobutyryl-CoA) (ECOAH12), EC 4.2.1.17
   2-Methylprop-2-enoyl-CoA + H2O -> (S)-3-Hydroxyisobutyryl-CoA  (cytoplasm)
   Genes: A79E_RS24955 or A79E_RS07090

107. 2-Methylprop-2-enoyl-CoA (2-Methylbut-2-enoyl-CoA) (ECOAH9), EC 4.2.1.17
   2-methylcrotonoyl-CoA(4-) + H2O <-> (2S,3S)-3-hydroxy-2-methylbutanoyl-CoA(4-)  (cytoplasm)
   Genes: A79E_RS24955 or A79E_RS07090

108. 3-hydroxyacyl-CoA dehydrogenase (2-Methylacetoacetyl-CoA) (HACD9), EC 1.1.1.35
   (2S,3S)-3-hydroxy-2-methylbutanoyl-CoA(4-) + NAD+ <-> 2-methylacetoacetyl-CoA(4-) + H+ + NADH  (cytoplasm)
   Genes: (unknown gene and (A79E_RS07090 or A79E_RS24955 or A79E_RS11260)) or A79E_RS07090 or A79E_RS24955 or A79E_RS11260

109. Fatty-Acid- Coenzyme A Ligase (Tetradecanoate) (FACOAL140i), EC 6.2.1.3
   ATP + CoA + tetradecanoate (n-C14:0) -> AMP + Diphosphate + Tetradecanoyl-CoA (n-C14:0CoA)  (cytoplasm)
   Genes: A79E_RS09830 or WP_004183652.1 or WP_014907343.1

110. acyl-CoA dehydrogenase (tetradecanoyl-CoA) (ACOAD6f), EC 1.3.3.6, 1.3.8.7, 1.3.8.8
   FAD + Tetradecanoyl-CoA (n-C14:0CoA) <-> FADH2 + trans-Tetradec-2-enoyl-CoA  (cytoplasm)
   Genes: A79E_RS20020 or WP_012737501.1

111. 3-hydroxyacyl-CoA dehydratase (3-hydroxytetradecanoyl-CoA) (ECOAH6), EC 4.2.1.17
   (S)-3-Hydroxytetradecanoyl-CoA <-> H2O + trans-Tetradec-2-enoyl-CoA  (cytoplasm)
   Genes: A79E_RS07090 or A79E_RS24955

112. C160 Fatty Acid Activation (FACOAL160i), EC 6.2.1.3
   ATP + CoA + Hexadecanoate (n-C16:0) -> AMP + Palmitoyl-CoA (n-C16:0CoA) + Diphosphate  (cytoplasm)
   Genes: WP_004183652.1 or A79E_RS09830 or WP_014907343.1

113. acyl-CoA dehydrogenase (hexadecanoyl-CoA) (ACOAD7f), EC 1.3.3.6, 1.3.8.7, 1.3.8.8
   FAD + Palmitoyl-CoA (n-C16:0CoA) <-> FADH2 + trans-Hexadec-2-enoyl-CoA  (cytoplasm)
   Genes: WP_012737501.1 or A79E_RS20020

114. 3-hydroxyacyl-CoA dehydratase (3-hydroxyhexadecanoyl-CoA) (ECOAH7), EC 4.2.1.17
   (S)-3-Hydroxyhexadecanoyl-CoA <-> H2O + trans-Hexadec-2-enoyl-CoA  (cytoplasm)
   Genes: A79E_RS24955 or A79E_RS07090

115. Fatty-Acid- Coenzyme A Ligase (Hexadecenoate) (FACOAL161)
   ATP + CoA + Hexadecenoate (n-C16:1) <-> AMP + Hexadecenoyl-CoA (n-C16:1CoA) + Diphosphate  (cytoplasm)
   Genes: A79E_RS09830 or WP_004183652.1 or WP_014907343.1

116. C180 Fatty Acid Activation (FACOAL180i), EC 6.2.1.3
   ATP + CoA + octadecanoate (n-C18:0) -> AMP + Diphosphate + Stearoyl-CoA (n-C18:0CoA)  (cytoplasm)
   Genes: WP_004183652.1 or A79E_RS09830 or WP_014907343.1

117. C181 Fatty Acid Activation (FACOAL181i), EC 6.2.1.3
   ATP + CoA + octadecenoate (n-C18:1) -> AMP + Octadecenoyl-CoA (n-C18:1CoA) + Diphosphate  (cytoplasm)
   Genes: WP_004183652.1 or A79E_RS09830 or WP_014907343.1

118. fatty-acid--CoA ligase (ANTEISO15) (FACOALAI15), EC 6.2.1.3
   ATP + CoA + Fatty acid (Anteiso-C15:0) <-> fa4coa,Anteiso-C15:0 CoA Anteisopentadecanoyl-CoA + AMP + Diphosphate  (cytoplasm)
   Genes: A79E_RS09830 or WP_004183652.1 or WP_014907343.1

119. fatty-acid--CoA ligase (ANTEISO17) (FACOALAI17), EC 6.2.1.3
   ATP + CoA + Fatty acid (Anteiso-C17:0) <-> fa12coa,Anteiso-C17:0 CoA Anteisoheptadecanoyl-CoA + AMP + Diphosphate  (cytoplasm)
   Genes: WP_014907343.1 or A79E_RS09830 or WP_004183652.1

120. fatty-acid--CoA ligase (ISO14) (FACOALI14), EC 6.2.1.3
   ATP + CoA + Fatty acid (Iso-C14:0) <-> AMP + fa1coa,Iso-C14:0 CoA Isotetradecanoyl-CoA + Diphosphate  (cytoplasm)
   Genes: A79E_RS09830 or WP_004183652.1 or WP_014907343.1

121. fatty-acid--CoA ligase (ISO15) (FACOALI15), EC 6.2.1.3
   ATP + CoA + Fatty acid (Iso-C15:0) <-> AMP + fa3coa,Iso-C15:0 CoA Isopentadecanoyl-CoA + Diphosphate  (cytoplasm)
   Genes: WP_014907343.1 or A79E_RS09830 or WP_004183652.1

122. fatty-acid--CoA ligase (ISO16) (FACOALI16), EC 6.2.1.3
   ATP + CoA + Fatty acid (iso-C16:0) <-> AMP + fa6coa,Iso-C16:0 CoA Isohexadecanoyl-CoA + Diphosphate  (cytoplasm)
   Genes: WP_014907343.1 or WP_004183652.1 or A79E_RS09830

123. fatty-acid--CoA ligase (ISO17) (FACOALI17), EC 6.2.1.3
   ATP + CoA + Fatty acid (Iso-C17:0) <-> AMP + fa11coa, Iso-C17:0 CoA Isoheptadecanoyl-CoA + Diphosphate  (cytoplasm)
   Genes: A79E_RS09830 or WP_004183652.1 or WP_014907343.1

124. 3-hydroxyacyl-CoA dehydrogenase (acetoacetyl-CoA) (HACD1), EC 1.1.1.35
   Acetoacetyl-CoA + H+ + NADH <-> (S)-3-hydroxybutanoyl-CoA(4-) + NAD+  (cytoplasm)
   Genes: ((A79E_RS11260 or A79E_RS07090 or A79E_RS24955) and unknown gene) or A79E_RS07090 or A79E_RS24955 or A79E_RS11260

125. 3-hydroxyacyl-CoA dehydratase (3-hydroxybutanoyl-CoA) (ECOAH1), EC 4.2.1.17
   (S)-3-hydroxybutanoyl-CoA(4-) <-> crotonoyl-CoA(4-) + H2O  (cytoplasm)
   Genes: A79E_RS07090 or A79E_RS24955

126. 3-hydroxyacyl-CoA dehydrogenase (3-oxohexanoyl-CoA) (HACD2), EC 1.1.1.35
   3-Oxohexanoyl-CoA + H+ + NADH <-> (S)-3-Hydroxyhexanoyl-CoA + NAD+  (cytoplasm)
   Genes: (unknown gene and (A79E_RS11260 or A79E_RS07090 or A79E_RS24955)) or A79E_RS07090 or A79E_RS24955 or A79E_RS11260

127. 3-hydroxyacyl-CoA dehydrogenase (3-oxooctanoyl-CoA) (HACD3), EC 1.1.1.35
   3-Oxooctanoyl-CoA + H+ + NADH <-> (S)-3-Hydroxyoctanoyl-CoA + NAD+  (cytoplasm)
   Genes: ((A79E_RS11260 or A79E_RS24955 or A79E_RS07090) and unknown gene) or A79E_RS11260 or A79E_RS24955 or A79E_RS07090

128. 3-hydroxyacyl-CoA dehydrogenase (3-oxodecanoyl-CoA) (HACD4), EC 1.1.1.35
   3-Oxodecanoyl-CoA + H+ + NADH <-> (S)-3-Hydroxydecanoyl-CoA + NAD+  (cytoplasm)
   Genes: (unknown gene and (A79E_RS24955 or A79E_RS07090 or A79E_RS11260)) or A79E_RS07090 or A79E_RS24955 or A79E_RS11260

129. 3-hydroxyacyl-CoA dehydrogenase (3-oxododecanoyl-CoA) (HACD5), EC 1.1.1.35
   3-Oxododecanoyl-CoA + H+ + NADH <-> (S)-3-Hydroxydodecanoyl-CoA + NAD+  (cytoplasm)
   Genes: (unknown gene and (A79E_RS11260 or A79E_RS07090 or A79E_RS24955)) or A79E_RS07090 or A79E_RS24955 or A79E_RS11260

130. 3-hydroxyacyl-CoA dehydrogenase (3-oxotetradecanoyl-CoA) (HACD6), EC 1.1.1.35
   3-Oxotetradecanoyl-CoA + H+ + NADH <-> (S)-3-Hydroxytetradecanoyl-CoA + NAD+  (cytoplasm)
   Genes: (unknown gene and (A79E_RS11260 or A79E_RS07090 or A79E_RS24955)) or A79E_RS07090 or A79E_RS24955 or A79E_RS11260

131. 3-hydroxyacyl-CoA dehydrogenase (3-oxohexadecanoyl-CoA) (HACD7), EC 1.1.1.35
   3-oxopalmitoyl-CoA(4-) + H+ + NADH <-> (S)-3-Hydroxyhexadecanoyl-CoA + NAD+  (cytoplasm)
   Genes: ((A79E_RS11260 or A79E_RS07090 or A79E_RS24955) and unknown gene) or A79E_RS07090 or A79E_RS24955 or A79E_RS11260

132. 3-hydroxyadipyl-CoA dehydrogenase (NADH) (HADPCOADH3), EC 1.1.1.35
   (3S)-3-Hydroxyadipyl-CoA + NAD+ -> H+ + NADH + 3-Oxoadipyl-CoA  (cytoplasm)
   Genes: ((A79E_RS24955 or A79E_RS07090 or A79E_RS11260) and unknown gene) or A79E_RS11260 or A79E_RS24955 or A79E_RS07090

133. Palmitoyl Coenzyme A Hydrolase (RE0578C)
   docosanoylcoa + H2O <-> CoA + Behenic acid + H+  (cytoplasm)
   Genes: WP_014907188.1 or A79E_RS07775

134. Palmitoyl Coenzyme A Hydrolase (RE0579C), EC 3.1.2.2
   H2O + tetracosanoyl-CoA (n-C24:0CoA) <-> CoA + H+ + lignocerate  (cytoplasm)
   Genes: WP_014907188.1 or A79E_RS07775

135. RE3237 (RE3237C)
   H2O + nervonyl coenzyme A <-> CoA + H+ + nervonate  (cytoplasm)
   Genes: A79E_RS07775 or WP_014907188.1

136. RE3238 (RE3238C)
   11-cis-eicosenoyl-CoA + H2O <-> Eicosenoic acid + CoA + H+  (cytoplasm)
   Genes: A79E_RS07775 or WP_014907188.1

137. RE3239 (RE3239C)
   cis-13-docosenoyl-CoA + H2O <-> CoA + docosenoic acid (C22:1) + H+  (cytoplasm)
   Genes: WP_014907188.1 or A79E_RS07775